Biosynthesis of amino acids - Tundrisphaera macrotermitis
KEGG pathway tud01230
Organism: Tundrisphaera macrotermitis (Prokaryotes > Bacteria > Planctomycetota > Tundrisphaera)
Projected from a reference pathway through KEGG orthologs, so not all of it need apply to this organism.
Only part of this genome's gene assignments is listed here.
Class: Pathway map

[Reactions]
  L-Threonine <=> Glycine. L-Threonine <=> Glycine + Acetaldehyde (R00751, EC 4.1.2.48). Catalysed by threonine aldolase: ltaE (TA3x_004742).
